AGORA2 Streptococcus agalactiae BSU178: Histidine metabolism
Organism: Streptococcus agalactiae BSU178
13 reactions and 5 genes.

- ATP + 5-Phospho-alpha-D-ribose 1-diphosphate -> Diphosphate + 1-(5-Phosphoribosyl)-ATP in the cytosol. ATP phosphoribosyltransferase (EC 2.4.2.17), no gene assigned.
- H2O + 1-(5-Phosphoribosyl)-ATP -> H+ + Diphosphate + 1-(5-Phosphoribosyl)-AMP in the cytosol. phosphoribosyl-ATP pyrophosphatase (EC 3.6.1.31), no gene assigned.
- H2O + 1-(5-Phosphoribosyl)-AMP -> 1-(5-Phosphoribosyl)-5-[(5-phosphoribosylamino)methylideneamino]imidazole-4-carboxamide in the cytosol. phosphoribosyl-AMP cyclohydrolase (EC 3.5.4.19), no gene assigned.
- 1-(5-Phosphoribosyl)-5-[(5-phosphoribosylamino)methylideneamino]imidazole-4-carboxamide <-> 5-[(5-phospho-1-deoxyribulos-1-ylamino)methylideneamino]-1-(5-phosphoribosyl)imidazole-4-carboxamide in the cytosol. 1-(5-phosphoribosyl)-5-[(5-phosphoribosylamino)methylideneamino)imidazole-4-carboxamide isomerase (EC 5.3.1.16), no gene assigned.
- L-glutamine + 5-[(5-phospho-1-deoxyribulos-1-ylamino)methylideneamino]-1-(5-phosphoribosyl)imidazole-4-carboxamide -> 5-Amino-1-(5-Phospho-D-ribosyl)imidazole-4-carboxamide + D-erythro-1-(Imidazol-4-yl)glycerol 3-phosphate + L-glutamate + H+ in the cytosol. Imidazole-glycerol-3-phosphate synthase (EC 2.4.2.-), no gene assigned.
- D-erythro-1-(Imidazol-4-yl)glycerol 3-phosphate -> H2O + 3-(Imidazol-4-yl)-2-oxopropyl phosphate in the cytosol. imidazoleglycerol-phosphate dehydratase (EC 4.2.1.19), no gene assigned.
- 2-Oxoglutarate + L-Histidinol phosphate <-> L-glutamate + 3-(Imidazol-4-yl)-2-oxopropyl phosphate in the cytosol. Histidinol-phosphate aminotransferase (EC 2.6.1.9), no gene assigned.
- N-Formimidoyl-L-glutamate + H2O + H+ -> Formamide + L-glutamate in the cytosol. formimidoylglutamase (EC 3.5.3.8), encoded by SAG0104_RS117855.
- H2O + L-Histidinol phosphate -> L-Histidinol + phosphate in the cytosol. histidinol-phosphatase (EC 3.1.3.15), no gene assigned.
- H2O + L-Histidinol + 2 NAD+ -> 3 H+ + L-histidine + 2 NADH in the cytosol. histidinol dehydrogenase (EC 1.1.1.23), no gene assigned.
- H+ + L-histidine -> CO2 + Histamine in the cytosol. Histidine Decarboxylase (EC 4.1.1.22, 4.1.1.28), encoded by SAG0104_RS112125 or WP_000019270.1.
- H2O + imidazole-4-acetaldehyde + NAD+ -> 2 H+ + imidazol-4-ylacetate + NADH in the cytosol. Imidazole Acetaldeyde Dehydrogenase (EC 1.2.1.3), encoded by WP_000323650.1.
- H2O + N-Formyl-L-aspartate <-> L-aspartate + Formate in the cytosol. N-Formyl-L-aspartate amidohydrolase, encoded by SAG0104_RS120810.